L_lactis_NZ9000 (DriesClose/Validation-PaRMMoSaHN): glucosinolate biosynthesis from tetrahomomethionine
Organism: an organism or community that the file does not name
7 reactions and 3 genes.

- H2O + L-Cysteine -> H+ + Pyruvate + NH3 + H2S in the cytosol. L-Cysteine hydrogen-sulfide-lyase (deaminating; pyruvate-forming) (EC 4.4.1.1, 4.2.1.15), encoded by KDHFCO_00490 or KDHFCO_09215 or KDHFCO_11355. KEGG R00782; MetaNetX MNXR96994.
- H2O + L-Cystine <-> Pyruvate + NH3 + Thiocysteine in the cytosol. L-Cystine L-Cysteine-lyase (deaminating) (EC 4.4.1.1, 4.2.1.15), encoded by KDHFCO_00490 or KDHFCO_09215 or KDHFCO_11355. KEGG R02408; MetaNetX MNXR96943.
- H2O + Cystathionine -> Pyruvate + NH3 + Homocysteine in the cytosol. Cystathionine L-homocysteine-lyase (deaminating) (EC 4.4.1.13, 4.4.1.6, 4.4.1.8), encoded by KDHFCO_00490 or KDHFCO_09215.
- H2O + Selenocystathionine -> Pyruvate + NH3 + Selenohomocysteine in the cytosol. Selenocystathionine L-homocysteine-lyase (deaminating) (EC 4.4.1.13, 4.4.1.6, 4.4.1.8), encoded by KDHFCO_00490 or KDHFCO_09215. KEGG R04941; MetaNetX MNXR104316.
- H2O + H+ + S-Alkyl-L-cysteine -> Pyruvate + NH3 + Alkyl thiol in the cytosol. S-Alkyl-L-cysteine alkylthiol-lyase (deaminating) (EC 4.4.1.13, 4.4.1.6, 4.4.1.8), encoded by KDHFCO_00490 or KDHFCO_09215. KEGG R02953; MetaNetX MNXR107849.
- H2O + H+ + S-Aryl-L-cysteine -> Pyruvate + NH3 + RSH in the cytosol. RS-CH2-CH(NH3+)COO- thiol-lyase (deaminating) (EC 4.4.1.13, 4.4.1.6, 4.4.1.8), encoded by KDHFCO_00490 or KDHFCO_09215. KEGG R03528; MetaNetX MNXR108231.
- H2O + (2R)-2-azaniumyl-4-{[(2R)-2-azaniumyl-2-carboxylatoethyl]sulfanyl}butanoate -> Pyruvate + NH3 + Homocysteine in the cytosol. L-cystathionine L-homocysteine-lyase (deaminating; pyruvate-forming) (EC 4.4.1.13, 4.4.1.6, 4.4.1.8), encoded by KDHFCO_00490 or KDHFCO_09215.